One subsystem of Path2Models BMID000000140430, a genome-scale metabolic model of Methylomicrobium alcaliphilum (strain DSM 19304 / NCIMB 14124 / VKM B-2133 / 20Z): 4 reactions and 1 gene.
The model assigns no subsystems; reactions are grouped by the KEGG pathway of their KEGG reaction, so a group may be only a fragment of its pathway. Arrows are two-way because the pipeline did not curate directions.

reaction | equation | compartment | EC | gene rule | PMID
R05247 | H(+) + NADH(2-) + dioxygen + p-cumate <=> cis-5,6-dihydroxy-4-isopropylcyclohexa-1,3-dienecarboxylate + NAD(+) | intracellular | 1.13.11.-, 1.14.12.- | MEALZ_2007 | -
acetaldehyde:NAD+ oxidoreductase (CoA-acetylating) | H(+) + NADH(2-) + acetyl-CoA(4-) <=> CoA + acetaldehyde + NAD(+) | intracellular | 1.2.1.10 | - | -
R05297 | 2-Hydroxy-cis-hex-2,4-dienoate + H2O <=> 4-hydroxy-2-oxohexanoate | intracellular | 4.2.1.132, 4.2.1.80 | - | -
R05298 | pyruvate + propanal <=> 4-hydroxy-2-oxohexanoate | intracellular | 4.1.3.-, 4.1.3.39 | - | -

Subsystem: Xylene degradation